Pathway: Biosynthesis of various plant secondary metabolites - Microbacterium sp. PAMC 28756
KEGG pathway mip00999
Organism: Microbacterium sp. PAMC 28756 (Prokaryotes > Bacteria > Actinomycetota > Microbacterium)
Genes are placed on KEGG's reference pathway by orthology. The organism may not use every step.
Class: Metabolism > Biosynthesis of other secondary metabolites

## Reactions
  L-Methionine => S-Adenosyl-L-methionine. Orthophosphate + Diphosphate + S-Adenosyl-L-methionine <=> ATP + L-Methionine + H2O (R00177, EC 2.5.1.6). Catalysed by S-adenosylmethionine synthetase: AXH82_14955.
  cis-beta-D-Glucosyl-2-hydroxycinnamate => cis-2-Hydroxycinnamate. cis-beta-D-Glucosyl-2-hydroxycinnamate + H2O <=> cis-2-Hydroxycinnamate + D-Glucose (R04998, EC 3.2.1.21). Catalysed by beta-glucosidase: AXH82_08515; beta-glucosidase: AXH82_01075, AXH82_16070, AXH82_08600.
